One subsystem of Nostoc-punctiforme (paromita98/RECONSTRUCTION-OF-GENOME-SCALE-METABOLIC-MODEL), a genome-scale metabolic model of Nostoc punctiforme: 5 reactions and 2 genes.

1. acetyl-CoA:phosphate acetyltransferase, EC 2.3.1.8
   Phosphate + Acetyl-CoA <-> CoA + Acetylphosphate  (cytosol)

2. ATP:acetate phosphotransferase, EC 2.7.2.1
   ATP + Acetate <-> ADP + Acetylphosphate  (cytosol)
   Genes: NC_010628_1_6039825_6041033

3. Acetyl-CoA:acetyl-CoA C-acetyltransferase, EC 2.3.1.16, 2.3.1.9
   2 Acetyl-CoA <-> CoA + Acetoacetyl-CoA  (cytosol)

4. Butyryl-CoA dehydrogenase (Etf complex), EC 1.3.1.109
   2 NADH + Crotonyl-CoA + 2 Oxidizedferredoxin -> 2 NAD + Butyryl-CoA + 2 Reducedferredoxin  (cytosol)
   Genes: NC_010628_1_4312055_4310946

5. butanoyl-CoA:acetyl-CoA C-butanoyltransferase, EC 2.3.1.16
   Acetyl-CoA + Butyryl-CoA <-> CoA + 3-Oxohexanoyl-CoA  (cytosol)

Genes: NC_010628_1_6039825_6041033, NC_010628_1_4312055_4310946

Subsystem: L-lysine fermentation to acetate and butanoate